Phenylalanine metabolism in Mycobacterium abscessus 3A 0122 R
Subsystem of AGORA2 Mycobacterium abscessus 3A 0122 R, a genome-scale metabolic model of Mycobacterium abscessus 3A 0122 R, version 2.01. It holds 23 reactions and 28 genes.
Reactions are grouped by the subsystem they have in other AGORA2 strains.

1. 3-hydroxycinnamate hydroxylase (3HCINNMH), EC 1.14.13.-
   3-hydroxycinnamic acid + H+ + NADH + O2 => 2,3-dihydroxicinnamic acid + H2O + NAD+  (cytoplasm)
   Genes: HJ87_RS12640

2. 2,3-dihydroxycinnamate 1,2-dioxygenase (DHCINDO), EC 1.13.11.16
   2,3-dihydroxicinnamic acid + O2 => H+ + 2-hydroxy-6-ketononatrienedioate  (cytoplasm)
   Genes: HJ87_RS02670

3. 3-(3-hydroxy-phenyl)propionate hydroxylase (3HPPPNH), EC 1.14.13.-
   3-(3-hydroxy-phenyl)propionate + H+ + NADH + O2 => 3-(2,3-Dihydroxyphenyl)propanoate + H2O + NAD+  (cytoplasm)
   Genes: HJ87_RS12640

4. 2,3-dihydroxypheylpropionate 1,2-dioxygenase (HPPPNDO), EC 1.13.11.16
   3-(2,3-Dihydroxyphenyl)propanoate + O2 => H+ + 2-Hydroxy-6-oxonona-2,4-diene-1,9-dioate  (cytoplasm)
   Genes: HJ87_RS02670

5. 3-deoxy-D-arabino-heptulosonate 7-phosphate synthetase (DDPA), EC 4.1.2.15
   D-Erythrose 4-phosphate + H2O + Phosphoenolpyruvate => 2-Dehydro-3-deoxy-D-arabino-heptonate 7-phosphate + phosphate  (cytoplasm)
   Genes: HJ87_RS15430 and unknown genes

6. 3-dehydroquinate synthase (DHQS), EC 4.2.3.4
   2-Dehydro-3-deoxy-D-arabino-heptonate 7-phosphate => 3-Dehydroquinate + phosphate  (cytoplasm)
   Genes: HJ87_RS11135

7. 3-dehydroquinate dehydratase, irreversible (DHQTi), EC 4.2.1.10
   3-Dehydroquinate => 3-Dehydroshikimate + H2O  (cytoplasm)
   Genes: HJ87_RS11140

8. shikimate dehydrogenase (SHK3Dr), EC 1.1.1.25
   3-Dehydroshikimate + H+ + NADPH <=> NADP+ + Shikimate  (cytoplasm)
   Genes: HJ87_RS11100

9. shikimate kinase (SHKK), EC 2.7.1.71
   ATP + Shikimate => ADP + H+ + Shikimate 5-phosphate  (cytoplasm)
   Genes: 1001715.3.2919_1.peg

10. 3-phosphoshikimate 1-carboxyvinyltransferase (PSCVT), EC 2.5.1.19
   Phosphoenolpyruvate + Shikimate 5-phosphate <=> 5-O-(1-Carboxyvinyl)-3-phosphoshikimate + phosphate  (cytoplasm)
   Genes: 1001715.3.3710.peg

11. chorismate synthase (CHORS), EC 4.2.3.5
   5-O-(1-Carboxyvinyl)-3-phosphoshikimate => chorismate + phosphate  (cytoplasm)
   Genes: 1001715.3.2920_9.peg

12. chorismate mutase (CHORM), EC 5.4.99.5
   chorismate => Prephenate  (cytoplasm)
   Genes: 1001715.3.3491_10.peg

13. L-arogenate:2-oxoglutarate aminotransferase (LARGNAT), EC 2.6.1.57
   L-Arogenate + Oxaloacetate <=> L-aspartate + Prephenate  (cytoplasm)
   Genes: 1001715.3.1649_17.peg or 1001715.3.2196_17.peg or 1001715.3.252_21.peg or 1001715.3.2743_20.peg or 1001715.3.3478_21.peg or 1001715.3.3748_21.peg or 1001715.3.4595_21.peg or 1001715.3.901_21.peg or 1001715.3.934_21.peg

14. prephenate dehydratase (PPNDH), EC 4.2.1.51
   H+ + Prephenate => CO2 + H2O + keto-phenylpyruvate  (cytoplasm)
   Genes: 1001715.3.188_13.peg

15. Phenylalanine Transaminase (PHETA1), EC 2.6.1.1, 2.6.1.42, 2.6.1.5, 2.6.1.57, 2.6.1.58, 2.6.1.9
   2-Oxoglutarate + L-phenylalanine <=> L-glutamate + keto-phenylpyruvate  (cytoplasm)
   Genes: 1001715.3.1649_17.peg or 1001715.3.2196_17.peg or 1001715.3.252_21.peg or 1001715.3.2743_20.peg or 1001715.3.3478_21.peg or 1001715.3.3748_21.peg or 1001715.3.4595_21.peg or 1001715.3.901_21.peg or 1001715.3.934_21.peg

16. Phenylpyruvate:Oxygen Oxidoreductase (Hydroxylating, Decarboxylating) (PPOR), EC 1.13.11.27
   O2 + keto-phenylpyruvate => 2-Hydroxyphenylacetate + CO2  (cytoplasm)
   Genes: HJ87_RS20445

17. 2,3-dihydroxycinnamate dehydrogenase (DHCIND), EC 1.3.1.87
   cis-3-(3-carboxyethenyl)-3,5-cyclohexadiene-1,2-diol + NAD+ => 2,3-dihydroxicinnamic acid + H+ + NADH  (cytoplasm)
   Genes: HJ87_RS02705

18. Melilotate 3-monooxygenase (MELTOX), EC 1.14.13.4
   H+ + Melilotate + NADH + O2 => 3-(2,3-Dihydroxyphenyl)propanoate + H2O + NAD+  (cytoplasm)
   Genes: HJ87_RS12640

19. 2-oxopent-4-enoate hydratase (OP4ENH), EC 4.2.1.80
   H2O + 2-Oxopent-4-enoate => 4-Hydroxy-2-oxopentanoate  (cytoplasm)
   Genes: HJ87_RS02665 or HJ87_RS21750

20. 4-hydroxy-2-oxopentanoate aldolase (HOPNTAL), EC 4.1.3.39
   4-Hydroxy-2-oxopentanoate => Acetaldehyde + Pyruvate  (cytoplasm)
   Genes: HJ87_RS21740 or HJ87_RS02655

21. Phenylacetate Coenzyme A Ligase (PACCOAL), EC 6.2.1.30
   ATP + CoA + phenylacetate => AMP + phenylacetyl-CoA(4-) + Diphosphate  (cytoplasm)
   Genes: HJ87_RS20355

22. Phenylpropanoate Dioxygenase (PPPNDO), EC 1.14.12.19
   H+ + NADH + O2 + Phenylpropanoate => cis-3-(3-carboxyethyl)-3,5-cyclohexadiene-1,2-diol + NAD+  (cytoplasm)
   Genes: unknown gene and HJ87_RS02685

23. 2,3-dihydroxyphenylpropionate dehydrogenase (DHPPD), EC 1.3.1.87
   cis-3-(3-carboxyethyl)-3,5-cyclohexadiene-1,2-diol + NAD+ => 3-(2,3-Dihydroxyphenyl)propanoate + H+ + NADH  (cytoplasm)
   Genes: HJ87_RS02705